One subsystem of 355276.3 (emmamglass/PATHGENN), a genome-scale metabolic model of Leptospira borgpetersenii serovar Hardjo-bovis str. L550: 4 reactions and 3 genes.
The model file names no subsystems; reactions are grouped by the subsystem or pathway that their identifiers have in BiGG, VMH, KEGG or MetaCyc, so a group may be only a fragment of its pathway.
Identifiers like lbj:LBJ_2842 are KEGG genes, often of other species, which seem to stand in for this genome's matching genes.

reaction | equation | compartment | EC | gene rule | PMID
Phosphoadenylyl-Sulfate Reductase (Thioredoxin) | 3-phosphoadenylylsulfate + trdrd <=> Adenosine 3-5-bisphosphate + Sulfite + H+ + trdox | cytosol | 1.8.4.8 | lbj:LBJ_2842 | -
thiosulfate:cyanide sulfurtranserase | HCN + H2S2O3 <=> Thiocyanate + H+ + Sulfite | cytosol | 2.8.1.1 | lbj:LBJ_2050 | -
Sulfite Reductase (Ferredoxin) | 6 H+ + Sulfite + 6 Reducedferredoxin => 3 H2O + H2S + 6 Oxidizedferredoxin | cytosol | 1.8.7.1 | - | -
thiosulfate:6-decylubiquinone oxidoreductase | Decylubiquinone + 2 H2S2O3 <=> Decylubiquinol + Tetrathionate | cytosol | 1.8.5.2 | clg:Calag_1231 | -

Subsystem: Sulfur metabolism